408139.4 (emmamglass/ProbioticsAndWomensHealth): Reactions with no subsystem
Organism: Leptospira kmetyi
98 reactions and 171 genes.
Gene identifiers with a prefix, such as rst:ATY39_07855, appear to be sequence matches in KEGG and can belong to other species.

- N-Acetylmuramoyl-Ala + H2O <=> N-Acetyl-D-muramoate + L-Alanine in the cytosol. N-Acetylmuramoyl-Ala amidohydrolase (EC 3.5.1.28), encoded by rst:ATY39_07855 or lkm:EFP84_07220 or cpo:COPRO5265_1143 or bthu:YBT1518_02055 or lkm:EFP84_15120 or cth:Cthe_0605.
- 0.5 L-Alanine + 0.25 L-Arginine + 0.5 L-Asparagine + 0.5 L-Aspartate + 0.05 L-Cysteine + 0.25 L-Glutamine + 0.5 L-Glutamate + 0.5 Glycine + 0.05 L-Histidine + 0.5 L-Isoleucine + 0.5 L-Leucine + 0.5 L-Lysine + 0.25 L-Methionine + 0.5 L-Phenylalanine + 0.25 L-Proline + 0.5 L-Serine + 0.5 L-Threonine + 0.05 L-Tryptophan + 0.25 L-Tyrosine + 0.5 L-Valine + H2O + 20 ATP => Protein biosynthesis + 20 ADP + 20 Phosphate in the cytosol. Protein biosynthesis, no gene assigned.
- 0.4 Protein biosynthesis + 0.15 RNA transcription + 0.05 DNA replication + 0.05 Lipid + 0.2 Cofactor Pool + 20 H2O + 20 ATP => Biomass + 20 ADP + 20 Phosphate in the cytosol. Biomass Reaction, no gene assigned.
- Acyl-[acyl-carrier protein] + NADP <=> trans-2,3-Dehydroacyl-[acyl-carrier protein] + NADPH + H+ in the cytosol. 1.3.1.10-RXN (EC 1.3.1.104, 1.3.1.39), encoded by lkm:EFP84_19320.
- 2 GTP <=> 2 PPi + 2 H+ + cdiGMP in the cytosol. Pled (EC 2.7.7.65), encoded by csn:Cyast_1025 or mnr:ACZ75_01145 or sphy:CHN51_07405 or acp:A2cp1_2397 or mbu:Mbur_1899 or mmet:MCMEM_0128 or sua:Saut_0637 or ome:OLMES_3581 or ppd:Ppro_1380 or cale:FDN13_13375 or gtl:EP073_05690 or pace:A6070_09145 or can:Cyan10605_3168 or paco:AACT_2886 or sdr:SCD_n01506 or mthr:MSTHT_0740 or kst:KSMBR1_1896 or din:Selin_2550 or samy:DB32_003169 or tkm:TK90_0100 or gsb:GSUB_11755 or gba:J421_2715 or ahs:AHALO_1314 or tjr:TherJR_1765 or afw:Anae109_2257 or atw:C0099_05225 or dms:E8L03_02300 or lkm:EFP84_19555 or mbu:Mbur_2108 or msd:MYSTI_01652 or dwd:DSCW_56680 or dsf:UWK_03168 or tph:TPChic_0981 or ddf:DEFDS_0225 or mpy:Mpsy_3013 or htl:HPTL_0453 or acy:Anacy_4400 or aab:A4R43_11530 or acp:A2cp1_2585 or vvy:VV0772.
- cdiGMP + H2O <=> 5'-Phosphoguanylyl(3'->5')guanosine + H+ in the cytosol. Phosphodiesterase (Misleading) (EC 3.1.4.52), encoded by mad:HP15_p187g91 or scot:HBA18_16695 or sks:FCN78_13890 or vas:GT360_09370 or esc:Entcl_0775 or enr:H650_10540 or eoc:CE10_4853 or lew:DAI21_21145 or salh:HMF8227_02526 or ksc:CD178_01337 or kor:AWR26_15100 or keu:S101446_02025.
- 2-Hydroxyethyl-ThPP + Pyruvate <=> TPP + (2S)-2-hydroxy-2-methyl-3-oxobutanoate in the cytosol. (S)-2-Acetolactate pyruvate-lyase (carboxylating) (EC 2.2.1.6), encoded by lkm:EFP84_03390 or lkm:EFP84_06850 or rub:GBA63_11955 or lkm:EFP84_03385.
- 2-Oxobutyrate + 2-Hydroxyethyl-ThPP <=> 2-Aceto-2-hydroxybutanoate + TPP in the cytosol. (S)-2-Aceto-2-hydroxybutanoate pyruvate-lyase (carboxylating) (EC 2.2.1.6), encoded by lkm:EFP84_03390 or lkm:EFP84_06850 or rub:GBA63_11955 or lkm:EFP84_03385.
- Pyruvate + 2-Hydroxyethyl-ThPP <=> TPP + ALCTT in the cytosol. 2-Acetolactate pyruvate-lyase (carboxylating) (EC 2.2.1.6), encoded by lkm:EFP84_03390 or lkm:EFP84_06850 or rub:GBA63_11955 or lkm:EFP84_03385.
- N-Acyl-L-homoserine lactone + H2O <=> N-Acyl-L-homoserine + H+ in the cytosol. N-acyl-L-homoserine-lactone lactonohydrolase (EC 3.1.1.81), encoded by pmob:HG718_07845 or lkm:EFP84_13455 or tav:G4V39_09295 or ccro:CMC5_044670 or lic:LIC_10092.
- 2-Dehydro-D-galactonate + NADP <=> 2,5-diketo-D-gluconate + NADPH + H+ in the cytosol. 2-dehydro-L-idonate:NADP+ 5-oxidoreductase (EC 1.1.1.274), encoded by kyr:CVV65_00135.
- Citrate <=> Isocitrate in the cytosol. Aconitate Hydratase, Glyoxysome (EC 4.2.1.3), encoded by lkm:EFP84_19810 or hyf:DTO96_101282.
- Vitamin K + NADH + H+ <=> Reduced Vitamin K + NAD in the cytosol. NADH:(quinone-acceptor) oxidoreductase (EC 1.6.5.2), encoded by pact:CA264_10595 or lkm:EFP84_14450 or dej:AWY79_01460 or dat:HRM2_16600.
- Xylitol + O2 => Xylose + H2O2 in the cytosol. xylitol:oxygen oxidoreductase (EC 1.1.3.41), encoded by pgin:FRZ67_06325.
- dTDPglucose <=> dTDP-galactose in the cytosol. dTDPglucose 4-epimerase (EC 5.1.3.2), encoded by tig:THII_0054 or hah:Halar_1616 or lkm:EFP84_10615 or lkm:EFP84_12595.
- H2O + NAD + UDP-glucose => UDPglucuronate + NADH + 4 H+ in the cytosol. Udp Glucose Nad 6 Oxidoreductase, encoded by lkm:EFP84_06265.
- N-Acetyl-beta-D-galactosaminyl-(1->4)-beta-D- glucuronosylproteoglycan + UDPglucuronate <=> beta-D-Glucuronosyl-(1->3)-N-acetyl-beta-D-galactosaminyl-(1->4)- beta-D-glucuronosylproteoglycan + UDP in the cytosol. Alpha-D-Glucuronate:N-Acetyl-Beta-D-Galactosaminyl-(1->4)-Beta-D-Glucuronosyl-Proteoglycan 3-Beta-Glucuronosyltransferase (EC 2.4.1.226), encoded by this:HZT40_01845.
- ATP + Adenylylselenate <=> 3'-Phosphoadenylylselenate + ADP + H+ in the cytosol. ATP:adenylylsulfate 3'-phosphotransferase (EC 2.7.1.25), encoded by nmv:NITMOv2_0338 or bja:bll1475 or azc:AZC_0928 or rpt:Rpal_0824 or oca:OCAR_7391 or mlg:CWB41_06285.
- Riboflavin + NADH + 2 H+ <=> Reduced riboflavin + NAD in the cytosol. Reduced-Riboflavin:Nad+ Oxidoreductase (EC 1.5.1.30, 1.5.1.41), encoded by lpw:LpgJCM5343_16810.
- NADH + FAD + H+ <=> NAD + FADH2 in the cytosol. Fadh2:Nad+ Oxidoreductase (EC 1.5.1.37), encoded by lpw:LpgJCM5343_16810.
- 2 H+ + 2 Reducedferredoxin <=> 2 Oxidizedferredoxin + H2 in the cytosol. (FeFe)-hydrogenase (EC 1.12.7.2, 1.12.99.-), encoded by tsc:TSC_c14200 or emi:Emin_1130 or thg:TCELL_1277 or barc:AOA65_1904 or hut:Huta_2227.
- 7 H+ + Selenite + 6 Reducedferredoxin <=> 3 H2O + Selenide + 6 Oxidizedferredoxin in the cytosol. Hydrogen-sulfide:ferredoxin oxidoreductase (EC 1.8.7.1), encoded by lkm:EFP84_10275.
- 3 H2O + 3 NADPH + Selenide <=> 3 NADP + 10 H+ + Selenite in the cytosol. Hydrogen selenide:NADP+ oxidoreductase (EC 1.8.1.2), no gene assigned.
- Neurosporene + H2 => zeta-Carotene in the cytosol. Zeta Carotene Hydrogen Donor Oxygen Oxidoreductase, encoded by syne:Syn6312_1408 or pof:GS400_07980.
- Ethanol + Q <=> QH2 + Acetaldehyde in the cytosol. ethanol:quinone oxidoreductase (EC 1.1.5.5), encoded by izh:FEM41_11950 or ppsl:BJP27_15385.
- NAD + 4-(Phosphonooxy)-threonine => NADH + CO2 + 3-Amino-2-oxopropyl phosphate in the cytosol. 4-(phosphonooxy)threonine:NAD oxidoreductase (EC 1.1.1.262), encoded by lkm:EFP84_16970.
- 2-Propyn-1-al + H2O + NAD <=> Propynoate + NADH + 2 H+ in the cytosol. 2-Propyn-1-al:NAD+ oxidoreductase (EC 1.2.1.3), encoded by lkm:EFP84_06865 or sld:T261_0279.
- 5beta-Cholestane-3alpha,7alpha,26-triol + NAD <=> NADH + H+ + 3alpha,7alpha-Dihydroxy-5beta-cholestan-26-al in the cytosol. rxn03282 (EC 1.1.1.1), encoded by lil:LA_0325 or tpe:Tpen_1516 or lic:LIC_11357 or bxe:Bxe_C1266 or lfu:HR49_11570.
- 3alpha,7alpha-Dihydroxy-5beta-cholestan-26-al + H2O + NAD <=> 3alpha,7alpha-Dihydroxy-5beta-cholestanate + NADH + 2 H+ in the cytosol. 3alpha,7alpha-Dihydroxy-5beta-cholestan-26-al:NAD+ oxidoreductase (EC 1.2.1.3), encoded by lkm:EFP84_06865 or sld:T261_0279.
- O2 + 4 H+ + 4 Cytochrome c2+ <=> 2 H2O + 4 Cytochrome c3+ in the cytosol. Cytochrome C Oxidase (EC 1.7.2.1, 1.9.3.1), encoded by lkm:EFP84_09905 or hhy:Halhy_4875 or oct:FTO60_14680 or lkm:EFP84_09895 or lkm:EFP84_09900.
- S-(3-Methylbutanoyl)-dihydrolipoamide + CoA <=> Dihydrolipoamide + Isovaleryl-CoA in the cytosol. Dihydrolipoyllysine-Residue (2-Methylpropanoyl)Transferase, Isovaleryl-Coa Forming (EC 2.3.1.168), encoded by egn:BMF35_a1745.
- NAD + Dihydrolipoamide <=> Lipoamide + NADH + H+ in the cytosol. Dihydrolipoamide Dehydrogenase (EC 1.8.1.4), encoded by lkm:EFP84_04070 or lkm:EFP84_16200 or lbl:LBL_1389.
- Pyruvate + H+ + Lipoamide => CO2 + S-Acetyldihydrolipoamide in the cytosol. PYRUVATEDECARB-RXN (EC 1.2.4.1), encoded by lkm:EFP84_00815 or lkm:EFP84_00820.
- H+ + 3-Methyl-2-oxobutanoate + Lipoamide => CO2 + S-(2-Methylpropionyl)-dihydrolipoamide in the cytosol. 3-Methyl-2-Oxobutanoate:Lipoamide Oxidoreductase(Decarboxylating And Acceptor-2-Methylpropanoylating) (EC 1.2.4.4), encoded by stq:Spith_2022.
- 2-Oxo-3-methylvalerate + H+ + Lipoamide <=> CO2 + S-(2-Methylbutanoyl)-dihydrolipoamide in the cytosol. 2-oxoisovalerate dehydrogenase, putative / 3-methyl-2-oxobutanoate dehydrogenase, putative / branched-chain alpha-keto acid dehydrogenase E1 alpha subunit, putative (EC 1.2.4.4), encoded by stq:Spith_2022.
- S-(2-Methylbutanoyl)-dihydrolipoamide + CoA <=> 2-Methylbutyryl-CoA + Dihydrolipoamide in the cytosol. Dihydrolipoyllysine-Residue (2-Methylpropanoyl)Transferase, 2-Methylbutanoyl-Coa Forming (EC 2.3.1.168), encoded by egn:BMF35_a1745.
- D-Glc-beta-(1->4)-Glc-alpha-1-diphospho-ditrans,octacis-undecaprenol + GDP-mannose <=> D-Man-alpha-(1->3)-D-Glc-beta-(1->4)-D-Glc-alpha-1-diphospho-ditrans,octacis-undecaprenol + GDP in the cytosol. GDP-mannose:D-Glc-beta-(1->4)-Glc-alpha-1-diphospho-ditrans,octacis-undecaprenol 3-alpha-mannosyltransferase (EC 2.4.1.252), encoded by fes:HER31_17020.
- kdo2-lipid a + Undecaprenyl phosphate alpha-L-Ara4N <=> alpha-Kdo-(2->4)-alpha-Kdo-(2->6)-[4-P-L-Ara4N]-lipid A + (2Z,6Z,10Z,14Z,18Z,22Z,26Z,30Z,34E,38E)-3,7,11,15,19,23,27,31,35,39,43-undecamethyltetratetraconta-2,6,10,14,18,22,26,30,34,38,42-undecaen-1-yl phosphate in the cytosol. 4-amino-4-deoxy-alpha-L-arabinopyranosyl ditrans,octacis-undecaprenyl phosphate:KDO2-lipid A 4-amino-4-deoxy-alpha-L-arabinopyranosyltransferase (EC 2.4.2.43), encoded by lbi:LEPBI_I2279 or dax:FDQ92_14890 or tgr:Tgr7_3093.
- (2Z,6Z,10Z,14Z,18Z,22Z,26Z,30Z,34E,38E)-3,7,11,15,19,23,27,31,35,39,43-undecamethyltetratetraconta-2,6,10,14,18,22,26,30,34,38,42-undecaen-1-yl phosphate + UDP-glucose <=> alpha-D-Glucopyranosyl-diphospho-ditrans,octacis-undecaprenol + UMP in the cytosol. UDP-glucose:ditrans,octacis-undecaprenyl-phosphate glucose phosphotransferase (EC 2.7.8.31), encoded by psu:Psesu_2996 or saci:Sinac_5390 or hni:W911_04430.
- Lipid IV(A) + Undecaprenyl phosphate alpha-L-Ara4N <=> Lipid IIA + (2Z,6Z,10Z,14Z,18Z,22Z,26Z,30Z,34E,38E)-3,7,11,15,19,23,27,31,35,39,43-undecamethyltetratetraconta-2,6,10,14,18,22,26,30,34,38,42-undecaen-1-yl phosphate in the cytosol. Undecaprenyl Phosphate-Alpha-L-Ara4N Transferase (EC 2.4.2.43), encoded by lbi:LEPBI_I2279 or dax:FDQ92_14890 or tgr:Tgr7_3093.
- kdo2-lipid iva + Undecaprenyl phosphate alpha-L-Ara4N <=> 4'-alpha-L-Ara4N-alpha-KDO-(2->4)-alpha-KDO-(2->6)-lipid IVA + (2Z,6Z,10Z,14Z,18Z,22Z,26Z,30Z,34E,38E)-3,7,11,15,19,23,27,31,35,39,43-undecamethyltetratetraconta-2,6,10,14,18,22,26,30,34,38,42-undecaen-1-yl phosphate in the cytosol. Undecaprenyl Phosphate-Alpha-L-Ara4N Transferase (EC 2.4.2.43), encoded by lbi:LEPBI_I2279 or dax:FDQ92_14890 or tgr:Tgr7_3093.
- [Protein]-L-serine + UDP-N-acetylglucosamine <=> [Protein]-3-O-(N-acetyl-D-glucosaminyl)-L-serine + UDP in the cytosol. UDP-N-acetyl-D-glucosamine:protein-O-beta-N-acetyl-D-glucosaminyl transferase (EC 2.4.1.255), encoded by hadh:FRZ61_40400 or mthd:A3224_11795 or sye:Syncc9902_0114 or aoz:HUE56_20200 or tvi:Thivi_0880.
- Base Q + tRNA guanine <=> tRNA queuine + Guanine in the cytosol. tRNA-guanine:queuine tRNA-ribosyltransferase (EC 2.4.2.29), encoded by lkm:EFP84_05200 or psf:PSE_3210.
- H2O2 + Methanol => Formaldehyde + 2 H2O in the cytosol. Methanol Hydrogen Peroxide Oxidoreductase (EC 1.11.1.21, 1.11.1.6, 1.11.1.7), encoded by lkm:EFP84_00325 or sauo:BV401_39280.
- tRNA containing cnm5s2U + H2O + O2 <=> Glyoxalate + tRNA containing 5-aminomethyl-2-thiouridine + H2O2 in the cytosol. tRNA containing 5-carboxymethylaminomethyl-2-thiouridine:oxygenoxidoreductase (EC 1.5.3.-), encoded by lkm:EFP84_14390.
- tRNA containing 5-aminomethyl-2-thiouridine + S-Adenosyl-L-methionine <=> tRNA containing 5-methylaminomethyl-2-thiouridylate + S-Adenosyl-homocysteine + H+ in the cytosol. S-adenosyl-L-methionine:tRNA 5-methylaminomethyl-2-thiouridinemethyltransferase (EC 2.1.1.61), encoded by lkm:EFP84_14390.
- Se-Adenosylselenohomocysteine + H2O <=> Selenohomocysteine + Adenosine in the cytosol. Se-Adenosylselenohomocysteine hydrolase (EC 3.3.1.1), encoded by lkm:EFP84_18565 or lmay:DPV73_18645.
- Monocarboxylic acid amide + H2O <=> NH3 + Carboxylic acid in the cytosol. Monocarboxylic acid amide amidohydrolase (EC 3.5.1.4), encoded by lagg:B0E33_10030 or lkm:EFP84_06045.
- 2-Glyceride + H2O <=> Carboxylic acid + H+ + Glycerol in the cytosol. 2-Acylglycerol Acylhydrolase (EC 3.1.1.23), encoded by pset:THL1_3734 or lkm:EFP84_03270.
- 2 Phosphatidylglycerol dioctadecanoyl <=> Glycerol + cardiolipin tetraoctadecanoyl in the cytosol. cardiolipin synthase (periplasmic, n-C18:0), no gene assigned.
- cardiolipin tetraoctadecanoyl + H2O <=> 1,2-dioctadecanoyl-sn-glycerol 3-phosphate + Phosphatidylglycerol dioctadecanoyl in the cytosol. cardiolipin hydrolase (periplasm, n-C18:0), no gene assigned.
- 1,2-dioctadecanoyl-sn-glycerol 3-phosphate + H2O <=> ocdca + 1-octadecanoyl-sn-glycerol 3-phosphate + 2 H+ in the cytosol. Phospholipase A2 (phosphatidate, n-C18:0) (periplasm) (EC 3.1.1.4), no gene assigned.
- H2O + 1-octadecanoyl-sn-glycerol 3-phosphate <=> H+ + Glycerol-3-phosphate + ocdca in the cytosol. Lysophospholipase L1 (2-acylglycerophosphotidate, n-C18:0) (periplasm) (EC 3.1.1.5), no gene assigned.
- CDP-1,2-ditetradecanoylglycerol + Glycerol-3-phosphate <=> Phosphatidylglycerophosphate ditetradecanoyl + CMP in the cytosol. Phosphatidylglycerol synthase (n-C14:0) (EC 2.7.8.5), no gene assigned.
- 0.005 Phosphatidylglycerophosphate dihexadecanoyl + 0.005 Phosphatidylglycerol dioctadecanoyl + 0.005 Diglucosyl-1,2 dipalmitoylglycerol + 0.005 Diglucosyl-1,2 dimyristoylglycerol + 0.005 Monoglucosyl-1,2 dipalmitoylglycerol + 0.005 Monoglucosyl-1,2 dimyristoylglycerol + 0.005 Phosphatidylglycerophosphate ditetradecanoyl => Lipid in the cytosol. Lipid composition, no gene assigned.
- CDP-1,2-dihexadecanoylglycerol + Glycerol-3-phosphate <=> CMP + Phosphatidylglycerophosphate dihexadecanoyl in the cytosol. Phosphatidylglycerol synthase (n-C16:0) (EC 2.7.8.5), no gene assigned.
- 2-hexadecanoyl-sn-glycerol 3-phosphate + H2O <=> 2 H+ + Glycerol-3-phosphate + Palmitate in the cytosol. Lysophospholipase L2 (2-acylglycerophosphotidate, n-C16:0) (EC 3.1.1.5), no gene assigned.
- Glycerol-3-phosphate + Myristoyl-CoA <=> CoA + 1-tetradecanoyl-sn-glycerol 3-phosphate in the cytosol. myristoyl-glycerol-3-phosphate O-acyltransferase (EC 2.3.1.15), no gene assigned.
- 1-tetradecanoyl-sn-glycerol 3-phosphate + H+ + Myristoyl-CoA <=> 1,2-ditetradecanoyl-sn-glycerol 3-phosphate + CoA in the cytosol. myristoyl-1-acylglycerol-3-phosphate O-acyltransferase (EC 2.3.1.51), no gene assigned.
- ATP + 1,2-Diacyl-sn-glycerol ditetradecanoyl <=> ADP + 1,2-ditetradecanoyl-sn-glycerol 3-phosphate in the cytosol. diacylglycerol kinase (n-C14:0) (EC 2.7.1.107), no gene assigned.
- CDP-1,2-ditetradecanoylglycerol + H2O <=> CMP + H+ + 1,2-ditetradecanoyl-sn-glycerol 3-phosphate in the cytosol. CDP-Diacylglycerol pyrophostatase (n-C14:0) (EC 3.6.1.26), no gene assigned.
- H2O + 1,2-dihexadecanoyl-sn-glycerol 3-phosphate <=> H+ + Palmitate + 2-hexadecanoyl-sn-glycerol 3-phosphate in the cytosol. Phospholipase A1 (phosphatidate, n-C16:0) (periplasm) (EC 3.1.1.32), no gene assigned.
- ATP + D-Fructose <=> ADP + H+ + D-fructose-6-phosphate in the cytosol. Fructokinase (EC 2.7.1.1, 2.7.1.4), encoded by bme:BMEI1779.
- H2S2O3 + O-Acetyl-L-serine + trdrd <=> Acetate + H+ + Sulfite + L-Cysteine + trdox in the cytosol. O3-Acetyl-L-serine acetate-lyase (adding hydrogen sulfide) (EC 2.5.1.47, 2.5.1.49), encoded by lmay:DPV73_13490 or lkm:EFP84_17820 or lkm:EFP84_18360 or lkm:EFP84_00930.
- Citrate <=> Acetate + Oxaloacetate in the cytosol. Citrate Oxaloacetate-Lyase (Forming Acetate From The Pro-S Carboxymethyl Group Of Citrate) (EC 4.1.3.6), encoded by lkm:EFP84_04025.
- L-Cysteine + O-Succinyl-L-homoserine => Cystathionine + Succinate + H+ in the cytosol. O-Succinylhomoserine (Thiol)-Lyase (EC 2.5.1.48), encoded by lkm:EFP84_11380.
- D-Glucuronyl-N-acetyl-1,3-beta-D-galactosaminylproteoglycan + UDP-N-acetyl-D-galactosamine <=> N-Acetyl-beta-D-galactosaminyl-1,4-beta-D-glucuronyl-N-acetyl-1,3- beta-D-galactosaminylproteoglycan + UDP in the cytosol. Udp-N-Acetyl-D-Galactosamine:D-Glucuronyl-N-Acetyl-1,3-Beta-D-Galactosaminylproteoglycan Beta-1,4-N-Acetylgalactosaminyltransferase (EC 2.4.1.175), encoded by this:HZT40_01845.
- Se-Methylselenocysteine + (5-L-Glutamyl)-peptide <=> 5-L-Glutamyl-Se-methylselenocysteine + Peptide in the cytosol. (5-L-Glutamyl)-Peptide:Se-Methylselenocysteine 5-Glutamyltransferase (EC 2.3.2.2), encoded by lkm:EFP84_09985 or lkm:EFP84_01155.
- Leukotriene C4 + H2O <=> LTD4 + 2-Aminoglutaric acid in the cytosol. gamma-glutamyltranspeptidase family protein (EC 2.3.2.2), encoded by lkm:EFP84_09985 or lkm:EFP84_01155.
- 2-Aminoglutaric acid + H+ + L-3-Cyanoalanine => gamma-Glutamyl-3-aminopropiononitrile + H2O + CO2 in the cytosol. Gamma Glutamyl Beta Aminopropiononitrile Amidohydrolase, encoded by lkm:EFP84_09985 or lkm:EFP84_01155.
- tRNA uridine + C15812 + ATP <=> tRNA containing s2U + C15811 + PPi + AMP in the cytosol. [enzyme]-S-sulfanylcysteine:tRNA-uridine sulfurtransferase(ATP-hydrolysing) (EC 2.8.1.4), encoded by lkm:EFP84_04350.
- 4a-Hydroxytetrahydrobiopterin <=> Dihydrobiopterin + H2O in the cytosol. 4a-hydroxytetrahydrobiopterin hydro-lyase (EC 4.2.1.96), encoded by lkm:EFP84_19780.
- tRNA with a 3' cytidine + CTP <=> tRNA with a 3' CC + PPi + H+ in the cytosol. CTP:tRNA cytidylyltransferase (EC 2.7.7.72), encoded by lbi:LEPBI_I2850 or taci:TDSAC_1224 or fmo:C4N19_00565 or bba:Bd1820.
- tRNA with a 3' CC + ATP <=> tRNA with a 3' CCA end + PPi + H+ in the cytosol. ATP:tRNA adenylyltransferase (EC 2.7.7.72), encoded by lbi:LEPBI_I2850 or taci:TDSAC_1224 or fmo:C4N19_00565 or bba:Bd1820.
- H2O + Melibiose <=> Galactose + ALPHA-D-GLUCOSE in the cytosol. Melibiose Galactohydrolase (Glc-A), encoded by lkm:EFP84_16465.
- D-Glucose + Galactose => LACT + H2O in the cytosol. B-Galactosidase (EC 3.2.1.108, 3.2.1.23), encoded by pgm:PGRAT_12305.
- H+ + 5 PRPP + 3 Quinolinate => 6 PPi + 13 CO + 3 Nicotinate ribonucleotide in the cytosol. Nicotinate Nucleotide Pyrophosphate Phosphoribosyltransferase Carboxylating, encoded by lkm:EFP84_05185.
- H2O + 2 NAD + L-Histidinol <=> 2 NADH + 3 H+ + L-Histidine in the cytosol. Histidinol dehydrogenase (EC 1.1.1.23), encoded by lkm:EFP84_03165.
- Cyanoglycoside + H2O <=> Cyanohydrin + D-Glucose in the cytosol. Cyanoglycoside glucohydrolase (EC 3.2.1.21), encoded by lxy:O159_27230.
- ATP + H2CO3 + Holo-[carboxylase] <=> Carboxybiotin-carboxyl-carrier protein + ADP + Phosphate + H+ in the cytosol. biotin carboxylase (EC 6.3.4.14), encoded by asip:AQUSIP_19940.
- H2O + Adenosine 3-5-bisphosphate => Phosphate + AMP in the cytosol. 3'(2'),5'-BISPHOSPHATE-NUCLEOTIDASE-RXN (EC 3.1.3.7), encoded by kst:KSMBR1_2007 or dat:HRM2_10850.
- 2 S + S-Adenosyl-L-methionine + Protein N6-(octanoyl)lysine <=> L-Methionine + H+ + 5'-Deoxyadenosine + Protein N6-(lipoyl)lysine in the cytosol. Protein N6 Octanoyl Lysine Sulfur Sulfurtransferase, encoded by lkm:EFP84_02475.
- H2O + 1,3-Bisphospho-D-glycerate => Phosphate + H+ + 3-Phosphoglycerate in the cytosol. Acylphosphatase (EC 3.6.1.7), encoded by lkm:EFP84_13130.
- ATP + N-Acetyl-beta-D-glucosamine <=> 2-acetamido-2-deoxy-1-O-phosphonato-alpha-D-glucopyranose + ADP + H+ in the cytosol. ATP:N-acetyl-D-glucosamine 1-phosphotransferase (EC 2.7.1.162), encoded by aak:AA2016_0761 or bsto:C0V70_18545.
- (R)-3-Hydroxyacyl-CoA <=> H2O + trans-2-Enoyl-CoA in the cytosol. (3R)-3-hydroxyacyl-CoA hydro-lyase (EC 4.2.1.119), encoded by htu:Htur_2338.
- H2O + ATP + Selenomethionine <=> Se-Adenosylselenomethionine + Phosphate + PPi + H+ in the cytosol. Atp:L-Selenomethione S-Adenosyltransferase (EC 2.5.1.6), encoded by lkm:EFP84_03655.
- 0.5 CTP + 0.5 UTP + 2 ATP + 0.5 GTP + H2O => RNA transcription + 2 ADP + 2 Phosphate + PPi in the cytosol. RNA transcription, no gene assigned.
- 1,2-Diacyl-sn-glycerol dihexadecanoyl + UDP-glucose <=> UDP + Monoglucosyl-1,2 dipalmitoylglycerol in the cytosol. palmitoyl-UDP-glucosyltransferase (monoglucosyl), no gene assigned.
- UDP-glucose + Monoglucosyl-1,2 dipalmitoylglycerol <=> UDP + Diglucosyl-1,2 dipalmitoylglycerol in the cytosol. palmitoyl-UDP-glucosyltransferase (diglucosyl), no gene assigned.
- 1,2-Diacyl-sn-glycerol ditetradecanoyl + UDP-glucose <=> UDP + Monoglucosyl-1,2 dimyristoylglycerol in the cytosol. myristoyl-UDP-glucosyltransferase (monoglucosyl), no gene assigned.
- UDP-glucose + Monoglucosyl-1,2 dimyristoylglycerol <=> UDP + Diglucosyl-1,2 dimyristoylglycerol in the cytosol. myristoyl-UDP-glucosyltransferase (diglucosyl), no gene assigned.
- 8 NADH + PPi + AMP + 9 Acetyl-CoA + 9 H+ + 8 FADH2 => 8 H2O + ATP + 8 NAD + 9 CoA + 8 FAD + ocdca in the cytosol. Fatty acid oxidation (octadecanoate), no gene assigned.
- 0.005 Nicotinamide + 0.005 K+ + 0.005 BIOT + 0.005 PAN + 0.005 Pyridoxol + 0.005 Folate + 0.005 ABEE + 0.005 Riboflavin + 0.005 Thiamin + 0.005 Co2+ + 0.005 Mn2+ + 0.005 Mg + 0.005 Na+ + 0.005 Ca2+ + 0.005 Fe2+ + 0.005 Cl- + 0.005 Acetyl-CoA + 0.0005 CoA + 0.0005 FAD + 0.005 NAD + 0.005 NADH + 0.005 NADP + 0.005 NADPH + 0.005 ATP + 0.005 ADP + 0.5 Phosphate + 0.005 PPi + 0.005 GTP + 0.005 GDP => Cofactor Pool in the cytosol. Cofactor Pool, no gene assigned.
- dATP + 0.5 dCTP + TTP + 0.5 dGTP + 4 ATP + H2O => DNA replication + 4 ADP + 4 Phosphate + PPi in the cytosol. DNA replication, no gene assigned.
- ATP + 1,2-Diacyl-sn-glycerol dihexadecanoyl <=> 1,2-dihexadecanoyl-sn-glycerol 3-phosphate + ADP in the cytosol. diacylglycerol kinase (n-C16:0) (EC 2.7.1.107), no gene assigned.
- CDP-1,2-dihexadecanoylglycerol + H2O <=> CMP + H+ + 1,2-dihexadecanoyl-sn-glycerol 3-phosphate in the cytosol. CDP-Diacylglycerol pyrophostatase (n-C16:0) (EC 3.6.1.26), no gene assigned.
- ATP + NH3 + L-Aspartate => L-Asparagine + ADP + Phosphate + H+ in the cytosol. L-Aspartate:ammonia ligase (ADP-forming) (EC 6.3.1.4), no gene assigned.
- 2 K+ [extracellular] + H2O [extracellular] + ATP [cytosol] + 3 Na+ [extracellular] <=> ADP [cytosol] + Phosphate [cytosol] + H+ [cytosol] + 2 K+ [cytosol] + 3 Na+ [cytosol]. Sodium Pump (EC 3.6.3.9, 7.2.2.l), no gene assigned.